Citric Acid Cycle in Bacillus subtilis subsp. subtilis str. 168
Subsystem of ah2.chip9.200301_constrained (YahyaFarooqi/AntiGEM), a genome-scale metabolic model of Bacillus subtilis subsp. subtilis str. 168. It holds 8 reactions and 14 genes.
The model file names no subsystems; reactions are grouped by the subsystem or pathway that their identifiers have in BiGG, VMH, KEGG or MetaCyc, so a group may be only a fragment of its pathway.

1. Aconitate hydratase (ACONT), EC 4.2.1.3
   Citrate -> Isocitrate  (cytosol)
   Genes: citB [BSU18000]
   Rhea 10339, 10336; KEGG R01324; MetaNetX MNXR95384

2. Isocitrate dehydrogenase (NADP) (ICDHyr), EC 1.1.1.42
   Isocitrate + NADP+ -> 2-Oxoglutarate + CO2 + NADPH  (cytosol)
   Genes: icd [BSU29130]
   Rhea 19629, 19630; KEGG R00267; MetaNetX MNXR100781

3. 2-Oxogluterate dehydrogenase (AKGDH), EC 1.2.1.52, 2.3.1.61, 1.8.1.4, 1.2.4.2
   2-Oxoglutarate + CoA + NAD+ -> CO2 + NADH + Succinyl-CoA  (cytosol)
   Genes: odhA [BSU19370] and odhB [BSU19360] and pdhD [BSU14610]
   Rhea 27789, 27788; KEGG R08549; MetaNetX MNXR95655

4. Succinyl-CoA synthetase (ADP-forming) (SUCOAS), EC 6.2.1.5
   ADP + Phosphate + Succinyl-CoA -> ATP + CoA + Succinate  (cytosol)
   Genes: sucC [BSU16090] and sucD [BSU16100]
   Rhea 17664, 17663; KEGG R00405; MetaNetX MNXR104635

5. Succinate dehydrogenase (SUCD1), EC 1.3.5.1
   FAD + Succinate -> FADH2 + Fumarate  (cytosol)
   Genes: sdhC [BSU28450] and sdhA [BSU28440] and sdhB [BSU28430]
   Rhea 30345, 30344; KEGG R00408; MetaNetX MNXR99636

6. Fumarase (FUM), EC 4.2.1.2
   Fumarate + H2O -> L-Malate  (cytosol)
   Genes: fumC [BSU33040]
   Rhea 12463, 12461; KEGG R01082; MetaNetX MNXR99705

7. Malate dehydrogenase (MDH), EC 1.1.1.37, 1.1.1.299
   L-Malate + NAD+ -> H+ + NADH + Oxaloacetate  (cytosol)
   Genes: mdh [BSU29120]
   Rhea 21432, 21433; KEGG R00342; MetaNetX MNXR101439

8. Citrate synthase (CS), EC 2.3.3.16, 2.3.3.1, 2.3.3.3
   Acetyl-CoA + H2O + Oxaloacetate -> Citrate + CoA + H+  (cytosol)
   Genes: citA [BSU09440] or citZ [BSU29140]
   Rhea 16847, 16846; KEGG R00351; MetaNetX MNXR96920